One subsystem of AGORA2 Helicobacter pylori 51, a genome-scale metabolic model of Helicobacter pylori 51, version 2.01: 4 reactions and 2 genes.
Reactions are grouped by the subsystem they have in other AGORA2 strains.

- D-Glucose 1-phosphate + GTP + H+ → GDP-glucose + Diphosphate in the cytoplasm. GTP:alpha-D-glucose-1-phosphate guanylyltransferase, encoded by KHP_RS01235.
- dTTP + D-Glucose 1-phosphate + H+ → dTDP-glucose(2-) + Diphosphate in the cytoplasm. Glucose-1-Phosphate Thymidylyltransferase (EC 2.7.7.24), no gene assigned. MetaNetX MNXR69063.
- dTDP-glucose(2-) → dTDP-4-dehydro-6-deoxy-alpha-D-glucose(2-) + H2O in the cytoplasm. DTDPglucose 4, 6-Dehydratase (EC 4.2.1.46), no gene assigned. MetaNetX MNXR5009.
- L-glutamate + UDP-4-ketopentose ⇌ 2-Oxoglutarate + UDP-4-amino-4-deoxy-L-arabinose in the cytoplasm. UDP-4-amino-4-deoxy-L-arabinose--oxoglutarate aminotransferase, encoded by WP_000657218.1.

Genes: KHP_RS01235, WP_000657218.1

Subsystem: Nucleotide sugar metabolism